AGORA2 Enterococcus faecalis B3042: Heme synthesis
Organism: Enterococcus faecalis B3042
7 reactions and 2 genes.

reaction | equation | compartment | EC | gene rule | PMID
Ferrochelatase, Cytosol | Fe2+ + Protoporphyrin -> 2 H+ + Protoheme | cytosol | - | SAE_RS15270 | -
glutamate-1-semialdehyde aminotransferase | L-Glutamate 1-semialdehyde <-> 5-Amino-4-oxopentanoate | cytosol | 5.4.3.8 | - | -
Porphobilinogen Synthase | 2 5-Amino-4-oxopentanoate -> 2 H2O + H+ + Porphobilinogen | cytosol | 4.2.1.24 | - | -
Hydroxymethylbilane Synthase | H2O + 4 Porphobilinogen -> Hydroxymethylbilane + 4 Ammonium | cytosol | 2.5.1.61, 4.3.1.8 | - | -
Uroporphyrinogen-Iii Synthase | Hydroxymethylbilane -> H2O + Uroporphyrinogen III | cytosol | 4.2.1.75 | - | -
Uroporphyrinogen Decarboxylase (Uroporphyrinogen Iii) | 4 H+ + Uroporphyrinogen III -> 4 CO2 + Coproporphyrinogen III | cytosol | 4.1.1.37 | - | -
Coproporphyrinogen Oxidase (O2 Required) | Coproporphyrinogen III + 2 H+ + O2 -> 2 CO2 + 2 H2O + Protoporphyrinogen IX | cytosol | 1.3.3.3 | SAE_RS12010 | -